SRR9219925.asm1 (Gibbons-Lab/2021_microbiome_course_data): Energy Production and Conversion
Organism: an organism or community that the file does not name
5 reactions and 6 genes.
The model file names no subsystems; reactions are grouped by the subsystem or pathway that their identifiers have in BiGG, VMH, KEGG or MetaCyc, so a group may be only a fragment of its pathway.

- H2O + Salicin 6-phosphate <-> 2-(Hydroxymethyl)phenol + Beta D glucose 6 phosphate in the cytosol. Salicin 6-phosphate glucohydrolase, encoded by k141_32_15.
- Glyceraldehyde 3-phosphate + Nicotinamide adenine dinucleotide + Phosphate -> 3-Phospho-D-glyceroyl phosphate + Nicotinamide adenine dinucleotide - reduced + H+ in the cytosol. Glyceraldehyde-3-phosphate dehydrogenase, encoded by k141_501_50.
- ATP + Sedoheptulose 7-phosphate -> ADP + Sedoheptulose 1,7-bisphosphate + H+ in the cytosol. Phosphofructokinase (s7p), encoded by k141_457_11.
- ATP + D-Ribulose -> ADP + D-Ribulose 5-phosphate + H+ in the cytosol. D-ribulokinase (reversible), encoded by k141_351_36.
- Flavin adenine dinucleotide oxidized + 2 H+ + Menaquinone 7 + Succinate -> Flavin adenine dinucleotide reduced + Fumarate + Menaquinol 7 in the cytosol. Succinate dehydrogenase dehydrogenase (menaquinone 8 as acceptor), encoded by k141_149_95 and k141_149_96.

Genes: k141_32_15, k141_501_50, k141_457_11, k141_351_36, k141_149_95, k141_149_96